Starch and sucrose metabolism in Lactobacillus sp. wkB10
Subsystem of Lactobacillus sp. wkB10 (Tjmoutinho/Lactobacillus), a genome-scale metabolic model of Lactobacillus sp. wkB10. It holds 6 reactions and 7 genes.
The model file names no subsystems; reactions are grouped by the subsystem or pathway that their identifiers have in BiGG, VMH, KEGG or MetaCyc, so a group may be only a fragment of its pathway.

- H2O + Maltose => 2 D-Glucose in the cytosol. maltose glucohydrolase (EC 3.2.1.20), encoded by 1545701_._3_._peg_._1690.
- H2O + Trehalose 6-phosphate <=> D-Glucose + D-glucose-6-phosphate in the cytosol. alpha,alpha-Trehalose-6-phosphate phosphoglucohydrolase (EC 3.2.1.122, 3.2.1.93), encoded by 1545701_._3_._peg_._641.
- H2O + CELB => 2 beta-D-Glucose in the cytosol. cellobiose glucohydrolase (EC 3.2.1.21), encoded by 1545701_._3_._peg_._271 or 1545701_._3_._peg_._322 or 1545701_._3_._peg_._330.
- H+ + Glucose-1-phosphate + 1,3-Bisphospho-D-glycerate <=> 3-Phosphoglycerate + alpha-D-glucose-1,6-biphosphate in the cytosol. 3-phospho-D-glyceroyl-phosphate:alpha-D-glucose-1-phosphate 6-phosphotransferase (EC 2.7.1.106), encoded by 1545701_._3_._peg_._907.
- beta-D-Glucose 1-phosphate <=> beta-D-Glucose 6-phosphate in the cytosol. beta-D-Glucose 1-phosphate 1,6-phosphomutase (EC 5.4.2.6), encoded by 1545701_._3_._peg_._263 or 1545701_._3_._peg_._263.
- H2O + CELB => 2 D-Glucose in the cytosol. cellobiose glucohydrolase (EC 3.2.1.21, 3.2.1.74), encoded by 1545701_._3_._peg_._271 or 1545701_._3_._peg_._322 or 1545701_._3_._peg_._330.